One subsystem of AGORA2 Staphylococcus aureus subsp aureus 58 424, a genome-scale metabolic model of Staphylococcus aureus subsp aureus 58 424, version 2.01: 31 reactions and 32 genes.

reaction | equation | compartment | EC | gene rule | PMID
6-phospho-beta-glucosidase | Water + Salicin 6-phosphate → 2-(Hydroxymethyl)phenol + D-Glucose 6-phosphate | cytosol | 3.2.1.86 | SCAG_RS09560 | -
alpha-D-Glucose 6-phosphate ketol-isomerase | D-Glucose 6-phosphate ⇌ beta-D-glucose 6-phosphate | cytosol | 5.3.1.9 | SCAG_RS12520 | -
beta-D-Glucose 6-phosphate ketol-isomerase | beta-D-glucose 6-phosphate ⇌ D-Fructose 6-phosphate | cytosol | 5.3.1.9 | SCAG_RS12520 | -
Phosphofructokinase | ATP + D-Fructose 6-phosphate → ADP + D-Fructose 1,6-bisphosphate + proton | cytosol | 2.7.1.11 | 585144.3.2261_22.peg | -
Fructose-Bisphosphate Aldolase | D-Fructose 1,6-bisphosphate ⇌ Dihydroxyacetone phosphate + Glyceraldehyde 3-phosphate | cytosol | 4.1.2.13 | 585144.3.2695_5.peg or 585144.3.83_4.peg | -
Triose-Phosphate Isomerase | Dihydroxyacetone phosphate ⇌ Glyceraldehyde 3-phosphate | cytosol | 5.3.1.1 | 585144.3.1657_45.peg | -
Glyceraldehyde-3-Phosphate Dehydrogenase | Glyceraldehyde 3-phosphate + Nicotinamide adenine dinucleotide + hydrogenphosphate ⇌ 3-Phospho-D-glyceroyl phosphate + proton + Nicotinamide adenine dinucleotide - reduced | cytosol | 1.2.1.12, 1.2.1.59 | - | -
Acylphosphatase | 3-Phospho-D-glyceroyl phosphate + Water → 3-Phospho-D-glycerate + proton + hydrogenphosphate | cytosol | 3.6.1.7 | SCAG_RS14680 | -
Phosphoglycerate Kinase | 3-Phospho-D-glycerate + ATP ⇌ 3-Phospho-D-glyceroyl phosphate + ADP | cytosol | 2.7.2.3 | 585144.3.1656_30.peg | -
Phosphoglycerate Mutase | D-Glycerate 2-phosphate ⇌ 3-Phospho-D-glycerate | cytosol | 5.4.2.1, 5.4.2.11, 5.4.2.12 | 585144.3.1658_34.peg or 585144.3.886_33.peg | -
Fructose-Bisphosphatase | D-Fructose 1,6-bisphosphate + Water → D-Fructose 6-phosphate + hydrogenphosphate | cytosol | 3.1.3.11 | 585144.3.984_9.peg | -
Glucose-6-Phosphate Isomerase | D-Glucose 6-phosphate ⇌ D-Fructose 6-phosphate | cytosol | 5.3.1.9 | 585144.3.1773_27.peg | -
Phosphoglucomutase | D-Glucose 1-phosphate ⇌ D-Glucose 6-phosphate | cytosol | 5.4.2.2, 5.4.2.5, 5.4.2.8 | - | -
Salicin 6 phosphate glucohydrolase | Water + Salicin 6-phosphate → 2-(Hydroxymethyl)phenol + beta-D-glucose 6-phosphate | cytosol | 3.2.1.86 | SCAG_RS09560 | -
Arbutin 6-phosphate glucohydrolase | Arbutin 6-phosphate + Water → D-Glucose 6-phosphate + Hydroquinone | cytosol | 3.2.1.86 | SCAG_RS09560 | -
Arbutin 6-phosphate glucohydrolase | Arbutin 6-phosphate + Water → beta-D-glucose 6-phosphate + Hydroquinone | cytosol | 3.2.1.86 | SCAG_RS09560 | -
alcohol dehydrogenase (ethanol) | Ethanol + Nicotinamide adenine dinucleotide ⇌ Acetaldehyde + proton + Nicotinamide adenine dinucleotide - reduced | cytosol | 1.1.1.1, 1.1.1.71 | SCAG_RS09025 or SCAG_RS08455 or SCAG_RS0104450 or SCAG_RS11110 | -
Aldehyde Dehydrogenase (Acetaldehyde, NAD) | Acetaldehyde + Water + Nicotinamide adenine dinucleotide → Acetate + 2 proton + Nicotinamide adenine dinucleotide - reduced | cytosol | 1.2.1.3, 1.2.1.5 | SCAG_RS17650 or SCAG_RS18535 | -
Acetyl Coenzyme A Synthetase | Acetate + ATP + Coenzyme A → Acetyl-CoA + AMP + Diphosphate | cytosol | 6.2.1.1 | SCAG_RS16570 | -
pyruvate dehydrogenase (dihydrolipoamide) reversible | S-Acetyldihydrolipoamide + Coenzyme A ⇌ Acetyl-CoA + dihydrolipoamide | cytosol | 2.3.1.12 | SCAG_RS13165 | -
pyruvate dehydrogenase (dihydrolipoamide dehydrogenase) | dihydrolipoamide + Nicotinamide adenine dinucleotide → proton + lipoamide + Nicotinamide adenine dinucleotide - reduced | cytosol | 1.8.1.4 | SCAG_RS15560 or SCAG_RS13170 or SCAG_RS11055 | -
Thiamin diphosphate carboxylase | Acetaldehyde + Thiamine diphosphate ⇌ Hydroxy ethyl Thiamin diphosphate | cytosol | - | SCAG_RS09220 | -
aldehyde dehydrogenase D glyceraldehyde NAD | D-Glyceraldehyde + Water + Nicotinamide adenine dinucleotide → D-glycerate + 2 proton + Nicotinamide adenine dinucleotide - reduced | cytosol | - | SCAG_RS18535 or SCAG_RS17650 | -
6-phospho-beta-glucosidase | 6-Phospho-beta-D-glucosyl-(1,4)-D-glucose + Water → D-Glucose 6-phosphate + D-glucose | cytosol | 3.2.1.86 | SCAG_RS09560 | -
Hexokinase (D-Glucose:ATP) | ATP + D-glucose → ADP + D-Glucose 6-phosphate + proton | cytosol | 2.7.1.1, 2.7.1.2 | SCAG_RS15690 | -
Enolase | D-Glycerate 2-phosphate ⇌ Water + Phosphoenolpyruvate | cytosol | 4.2.1.11 | 585144.3.1659_3.peg | -
Pyruvate Kinase | ADP + proton + Phosphoenolpyruvate → ATP + Pyruvate | cytosol | 2.7.1.40 | 585144.3.2260_36.peg | -
L-Lactate Dehydrogenase | L-lactate + Nicotinamide adenine dinucleotide ⇌ proton + Nicotinamide adenine dinucleotide - reduced + Pyruvate | cytosol | 1.1.1.27 | SCAG_RS09430 or SCAG_RS08020 | -
fructose-1-phosphate kinase | ATP + D-Fructose 1-phosphate → ADP + D-Fructose 1,6-bisphosphate + proton | cytosol | 2.7.1.56 | SCAG_RS06095 and SCAG_RS11580 | -
ATPD-glucose 6-phosphotransferase | ATP + beta D-glucose → ADP + beta-D-glucose 6-phosphate + proton | cytosol | 2.7.1.1 | SCAG_RS15690 | -
Phosphofructokinase | ATP + D-Tagatose 6-phosphate → ADP + proton + D-Tagatose 1,6-biphosphate | cytosol | 2.7.1.11 | (SCAG_RS11580 and SCAG_RS06095) or SCAG_RS16400 | -

Subsystem: Glycolysis/gluconeogenesis